AGORA2 Escherichia coli BCE008 MS 13: Pentose and glucuronate interconversions
Organism: Escherichia coli BCE008 MS 13
30 reactions and 50 genes.

- 2-Dehydro-3-deoxy-L-pentonate <-> glycolaldehyde + Pyruvate in the cytosol. 2-dehydro-3-deoxy-D-pentonate aldolase, encoded by WP_001198722.1.
- 2-Dehydro-3-deoxy-D-fuconate <-> (R)-lactaldehyde + Pyruvate in the cytosol. 2-Dehydro-3-deoxy-D-fuconate glycolaldehyde, encoded by WP_001198722.1.
- H+ + (R)-lactaldehyde + NADH <-> (R)-propane-1,2-diol + NAD+ in the cytosol. lacaldehyde reductase (R-propane-1,2-diol forming) (EC 1.1.1.77), encoded by WP_000013588.1 or ECBCE008MS13_RS07620.
- D-ribulose 5-phosphate(2-) <-> D-Arabinose 5-phosphate in the cytosol. arabinose-5-phosphate isomerase (EC 5.3.1.13), encoded by ECBCE008MS13_RS05660 or ECBCE008MS13_RS07390.
- D-Arabitol + NAD+ <-> H+ + NADH + D-xylulose in the cytosol. D-arabitol dehydrogenase (EC 1.1.1.11), encoded by (ECBCE008MS13_RS12010 or WP_001005232.1) or (WP_001005232.1 or ECBCE008MS13_RS12010).
- aldehydo-D-xylose <-> D-xylulose in the cytosol. xylose isomerase (EC 5.3.1.5), encoded by (ECBCE008MS13_RS03910 or WP_001149592.1) or (WP_000789986.1 or ECBCE008MS13_RS01280).
- D-Altronate -> 2-Dehydro-3-deoxy-D-gluconate + H2O in the cytosol. altronate hydrolase (EC 4.2.1.7), encoded by ECBCE008MS13_RS06195 or WP_001199352.1 or WP_001412128.1.
- 2-Dehydro-3-deoxy-D-gluconate + ATP -> 2-Dehydro-3-deoxy-D-gluconate 6-phosphate + ADP + H+ in the cytosol. 2-dehydro-3-deoxygluconokinase (EC 2.7.1.178, 2.7.1.45), encoded by ECBCE008MS13_RS04125.
- 2-Dehydro-3-deoxy-D-gluconate + NAD+ <-> 2,5-Diketo-3-deoxy-D-gluconate + H+ + NADH in the cytosol. 2-deoxy-D-gluconate 3-dehydrogenase, encoded by ECBCE008MS13_RS07395 or WP_000603504.1.
- L-arabinose <-> L-Ribulose in the cytosol. L-arabinose isomerase (EC 5.3.1.4), encoded by (WP_001408194.1 or ECBCE008MS13_RS22390) or (ECBCE008MS13_RS14715 or ECBCE008MS13_RS12190 or WP_001409884.1).
- ATP + D-glucuronate <-> 1-Phospho-alpha-D-glucuronate + ADP in the cytosol. ATP:D-glucuronate 1-phosphotransferase, encoded by ECBCE008MS13_RS11990.
- 2-Deoxy-D-gluconate + NAD+ <-> 3-Dehydro-2-deoxy-D-gluconate + H+ + NADH in the cytosol. 2-deoxy-D-gluconate 3-dehydrogenase, encoded by ECBCE008MS13_RS07395.
- D-ribose <-> D-ribulose in the cytosol. D ribose aldose ketose isomerase, encoded by ECBCE008MS13_RS16785.
- NAD+ + D-ribitol <-> H+ + NADH + D-ribulose in the cytosol. ribitol dehydrogenase (EC 1.1.1.56), encoded by ECBCE008MS13_RS11995 or ECBCE008MS13_RS11995.
- L-Galactono-1,4-lactone + O2 <-> L-ascorbate + Hydrogen peroxide + H+ in the cytosol. L-Galactono-1,4-lactone:oxygen 3-oxidoreductase, encoded by WP_000853968.1.
- ATP + D-Galacturonate <-> ADP + D-Galacturonate 1-phosphate in the cytosol. ATP:D-galacturonate 1-phosphotransferase, encoded by WP_001295424.1.
- D-glucuronate <-> D-Fructuronate in the cytosol. glucuronate isomerase (D-glucuronate) (EC 5.3.1.12), encoded by WP_000187442.1 or ECBCE008MS13_RS06190.
- D-Mannonate + NAD+ <-> D-Fructuronate + H+ + NADH in the cytosol. Mannonate oxidoreductase (EC 1.1.1.57), encoded by (WP_000527780.1 or WP_001091933.1 or ECBCE008MS13_RS23085 or ECBCE008MS13_RS15025) or WP_001412302.1.
- D-Galacturonate <-> D-Tagaturonate in the cytosol. glucuronate isomerase (D-galacturonate) (EC 5.3.1.12), encoded by WP_000187442.1 or ECBCE008MS13_RS06190.
- D-Altronate + NAD+ <-> H+ + NADH + D-Tagaturonate in the cytosol. tagaturonate reductase (EC 1.1.1.58), encoded by ECBCE008MS13_RS15130 or WP_000854624.1.
- 3-keto-L-gulonate-6-phosphate + H+ -> CO2 + L-Xylulose 5-phosphate in the cytosol. 3-keto-L-gulonate 6-phosphate decarboxylase (EC 4.1.1.85), encoded by ECBCE008MS13_RS00440.
- L-Ribulose 5-phosphate <-> L-Xylulose 5-phosphate in the cytosol. L-ribulose-5-phosphate 3-epimerase (EC 5.1.3.22, 5.-.-.-), encoded by 1116471.3.4172_38.peg.
- D-Mannonate -> 2-Dehydro-3-deoxy-D-gluconate + H2O in the cytosol. D-mannonate hydrolyase (EC 4.2.1.8), encoded by WP_000438566.1 or ECBCE008MS13_RS23090.
- ATP + D-ribulose 5-phosphate(2-) <-> ADP + H+ + D-Ribulose 1,5-bisphosphate in the cytosol. ATP:D-ribulose-5-phosphate 1-phosphotransferase (EC 2.7.1.19), encoded by WP_001274680.1 or ECBCE008MS13_RS22725.
- L-Ribulose 5-phosphate <-> D-xylulose 5-phosphate(2-) in the cytosol. L-ribulose-phosphate 4-epimerase (EC 5.1.3.4), encoded by ECBCE008MS13_RS22395 or WP_001411594.1 or WP_001408193.1.
- ATP + L-xylulose <-> ADP + H+ + L-Xylulose 1-phosphate in the cytosol. Rhamnulokinase (EC 2.7.1.5), encoded by WP_000144074.1 or ECBCE008MS13_RS01920.
- UDPglucose <-> H2O + UDP-4-dehydro-6-deoxy-D-glucose in the cytosol. UDP-glucose 4,6-hydro-lyase (UDP-4-dehydro-6-deoxy-D-glucose-forming), encoded by WP_000438566.1 or ECBCE008MS13_RS23090.
- H2O + 2 NAD+ + UDPglucose <-> 3 H+ + 2 NADH + UDP-D-glucuronate in the cytosol. UDPglucoseNAD+ oxidoreductase (EC 1.1.1.22), encoded by WP_001685122.1 or ECBCE008MS13_RS12290.
- 3-dehydro-L-gulonate + NADP+ <-> (4R,5S)-4,5,6-trihydroxy-2,3-dioxohexanoate + H+ + NADPH in the cytosol. 3-Dehydro-L-gulonate:NAD+ 2-oxidoreductase (EC 1.1.1.130), encoded by ECBCE008MS13_RS03865 or ECBCE008MS13_RS03865.
- (4R,5S)-4,5,6-trihydroxy-2,3-dioxohexanoate + H+ + NADH -> 3-dehydro-L-gulonate + NAD+ in the cytosol. 2,3 dioxo-L-gulonate reductase (EC 1.1.1.-), encoded by ECBCE008MS13_RS03865 or ECBCE008MS13_RS03865.

Genes: WP_001198722.1, ECBCE008MS13_RS03865, ECBCE008MS13_RS05660, ECBCE008MS13_RS07390, ECBCE008MS13_RS12010, WP_001005232.1, ECBCE008MS13_RS06195, WP_001199352.1, WP_001412128.1, WP_001408194.1, ECBCE008MS13_RS22390, ECBCE008MS13_RS14715, ECBCE008MS13_RS12190, WP_001409884.1, ECBCE008MS13_RS04125, ECBCE008MS13_RS07395, WP_000603504.1, ECBCE008MS13_RS11990, ECBCE008MS13_RS16785, WP_000853968.1, WP_001295424.1, WP_000187442.1, ECBCE008MS13_RS06190, ECBCE008MS13_RS00440, WP_000013588.1, ECBCE008MS13_RS07620, WP_000527780.1, WP_001091933.1, ECBCE008MS13_RS23085, ECBCE008MS13_RS15025, WP_001412302.1, WP_000438566.1, ECBCE008MS13_RS23090, WP_001274680.1, ECBCE008MS13_RS22725, 1116471.3.4172_38.peg, ECBCE008MS13_RS22395, WP_001411594.1, WP_001408193.1, ECBCE008MS13_RS11995, WP_000144074.1, ECBCE008MS13_RS01920, ECBCE008MS13_RS15130, WP_000854624.1, WP_001685122.1, ECBCE008MS13_RS12290, ECBCE008MS13_RS03910, WP_001149592.1, WP_000789986.1, ECBCE008MS13_RS01280